193567.3 (emmamglass/PATHGENN): Thiamine metabolism
Organism: Streptococcus pyogenes SSI-1
3 reactions and 3 genes.
The model file names no subsystems; reactions are grouped by the subsystem or pathway that their identifiers have in BiGG, VMH, KEGG or MetaCyc, so a group may be only a fragment of its pathway.
Gene identifiers with a prefix, such as psuu:Psuf_007680, appear to be sequence matches in KEGG and can belong to other species.

reaction | equation | compartment | EC | gene rule | PMID
rxn33098_c: Rxnqt-4191.D | Thiamine phosphate + H2O -> Thiamin + Phosphate + H+ | cytosol | 3.1.3.-, 3.1.3.100, 3.1.3.2 | psuu:Psuf_007680 or sps:SPs0196 | -
rxn32226_c: Thiamine Pyrophosphokinase | ATP + Thiamin <-> AMP + TPP + H+ | cytosol | 2.7.6.2 | spg:SpyM3_0193 | -
rxn31790_c: Thiamin Diphosphate Phosphohydrolase | TPP + H2O <-> Phosphate + H+ + Thiamine phosphate | cytosol | 3.6.1.15 | psuu:Psuf_007680 or sps:SPs0196 | -

Genes: psuu:Psuf_007680, sps:SPs0196, spg:SpyM3_0193